Fatty acid degradation - Pseudomonas sp. W03
KEGG pathway pswo00071
Organism: Pseudomonas sp. W03 (Prokaryotes > Bacteria > other Gammaproteobacteria > Pseudomonas)
The steps and any description are KEGG's general ones. This genome's genes are matched to them by orthology.
Class: Metabolism > Lipid metabolism

beta-Oxidation (module M00087, complete in this genome)
1) Palmitoyl-CoA => trans-Hexadec-2-enoyl-CoA. Palmitoyl-CoA + FAD <=> trans-Hexadec-2-enoyl-CoA + FADH2 (R01279, EC 1.3.8.7, 1.3.8.8, 1.3.99.-). Catalysed by acyl-CoA dehydrogenase: SD196_13890, SD196_13920, SD196_15825, SD196_17765, SD196_24630, SD196_27205; long-chain-acyl-CoA dehydrogenase: SD196_05315, SD196_07390, SD196_13980; acyl-CoA dehydrogenase: SD196_18035.
2) trans-Hexadec-2-enoyl-CoA <=> (S)-3-Hydroxyhexadecanoyl-CoA. (S)-3-Hydroxyhexadecanoyl-CoA <=> trans-Hexadec-2-enoyl-CoA + H2O (R04738, EC 4.2.1.17). Catalysed by enoyl-CoA hydratase: paaF (SD196_15190); 3-hydroxyacyl-CoA dehydrogenase / enoyl-CoA hydratase / 3-hydroxybutyryl-CoA epimerase: SD196_10570; 3-hydroxyacyl-CoA dehydrogenase / enoyl-CoA hydratase / 3-hydroxybutyryl-CoA epimerase / enoyl-CoA isomerase: fadB (SD196_18795).
3) (S)-3-Hydroxyhexadecanoyl-CoA <=> 3-Oxopalmitoyl-CoA. (S)-3-Hydroxyhexadecanoyl-CoA + NAD+ <=> 3-Oxopalmitoyl-CoA + NADH + H+ (R04737, EC 1.1.1.35). Catalysed by 3-hydroxyacyl-CoA dehydrogenase / enoyl-CoA hydratase / 3-hydroxybutyryl-CoA epimerase: SD196_10570; 3-hydroxyacyl-CoA dehydrogenase / enoyl-CoA hydratase / 3-hydroxybutyryl-CoA epimerase / enoyl-CoA isomerase: fadB; 3-hydroxyacyl-CoA dehydrogenase: SD196_00310, SD196_09445, SD196_14525.
4) 3-Oxopalmitoyl-CoA <=> Tetradecanoyl-CoA + Acetyl-CoA. Tetradecanoyl-CoA + Acetyl-CoA <=> CoA + 3-Oxopalmitoyl-CoA (R03991, EC 2.3.1.16). Catalysed by acetyl-CoA acyltransferase: SD196_09440, SD196_12855, SD196_12885, SD196_14530, SD196_15880, fadA (SD196_18790), SD196_19920.
5) Tetradecanoyl-CoA => trans-Tetradec-2-enoyl-CoA. Tetradecanoyl-CoA + FAD <=> trans-Tetradec-2-enoyl-CoA + FADH2 (R03990, EC 1.3.8.7, 1.3.8.8, 1.3.99.-). Catalysed by acyl-CoA dehydrogenase: SD196_13890, SD196_13920, SD196_15825, SD196_17765, SD196_24630, SD196_27205; long-chain-acyl-CoA dehydrogenase: SD196_05315, SD196_07390, SD196_13980; acyl-CoA dehydrogenase: SD196_18035.
6) trans-Tetradec-2-enoyl-CoA <=> (S)-3-Hydroxytetradecanoyl-CoA. (S)-3-Hydroxytetradecanoyl-CoA <=> trans-Tetradec-2-enoyl-CoA + H2O (R04740, EC 4.2.1.17). Catalysed by enoyl-CoA hydratase: paaF; 3-hydroxyacyl-CoA dehydrogenase / enoyl-CoA hydratase / 3-hydroxybutyryl-CoA epimerase: SD196_10570; 3-hydroxyacyl-CoA dehydrogenase / enoyl-CoA hydratase / 3-hydroxybutyryl-CoA epimerase / enoyl-CoA isomerase: fadB.
7) (S)-3-Hydroxytetradecanoyl-CoA <=> 3-Oxotetradecanoyl-CoA. (S)-3-Hydroxytetradecanoyl-CoA + NAD+ <=> 3-Oxotetradecanoyl-CoA + NADH (R04739, EC 1.1.1.35). Catalysed by 3-hydroxyacyl-CoA dehydrogenase / enoyl-CoA hydratase / 3-hydroxybutyryl-CoA epimerase: SD196_10570; 3-hydroxyacyl-CoA dehydrogenase / enoyl-CoA hydratase / 3-hydroxybutyryl-CoA epimerase / enoyl-CoA isomerase: fadB; 3-hydroxyacyl-CoA dehydrogenase: SD196_00310, SD196_09445, SD196_14525.
8) 3-Oxotetradecanoyl-CoA <=> Lauroyl-CoA + Acetyl-CoA. Lauroyl-CoA + Acetyl-CoA <=> CoA + 3-Oxotetradecanoyl-CoA (R03858, EC 2.3.1.16). Catalysed by acetyl-CoA acyltransferase: SD196_09440, SD196_12855, SD196_12885, SD196_14530, SD196_15880, fadA, SD196_19920.
9) Lauroyl-CoA => 2-trans-Dodecenoyl-CoA. Lauroyl-CoA + FAD <=> 2-trans-Dodecenoyl-CoA + FADH2 (R03857, EC 1.3.8.7, 1.3.8.8, 1.3.99.-). Catalysed by acyl-CoA dehydrogenase: SD196_13890, SD196_13920, SD196_15825, SD196_17765, SD196_24630, SD196_27205; long-chain-acyl-CoA dehydrogenase: SD196_05315, SD196_07390, SD196_13980; acyl-CoA dehydrogenase: SD196_18035.
10) 2-trans-Dodecenoyl-CoA <=> (S)-3-Hydroxydodecanoyl-CoA. (S)-3-Hydroxydodecanoyl-CoA <=> 2-trans-Dodecenoyl-CoA + H2O (R04170, EC 4.2.1.17). Catalysed by enoyl-CoA hydratase: paaF; 3-hydroxyacyl-CoA dehydrogenase / enoyl-CoA hydratase / 3-hydroxybutyryl-CoA epimerase: SD196_10570; 3-hydroxyacyl-CoA dehydrogenase / enoyl-CoA hydratase / 3-hydroxybutyryl-CoA epimerase / enoyl-CoA isomerase: fadB.
11) (S)-3-Hydroxydodecanoyl-CoA <=> 3-Oxododecanoyl-CoA. (S)-3-Hydroxydodecanoyl-CoA + NAD+ <=> 3-Oxododecanoyl-CoA + NADH + H+ (R04741, EC 1.1.1.35). Catalysed by 3-hydroxyacyl-CoA dehydrogenase / enoyl-CoA hydratase / 3-hydroxybutyryl-CoA epimerase: SD196_10570; 3-hydroxyacyl-CoA dehydrogenase / enoyl-CoA hydratase / 3-hydroxybutyryl-CoA epimerase / enoyl-CoA isomerase: fadB; 3-hydroxyacyl-CoA dehydrogenase: SD196_00310, SD196_09445, SD196_14525.
12) 3-Oxododecanoyl-CoA <=> Decanoyl-CoA + Acetyl-CoA. Decanoyl-CoA + Acetyl-CoA <=> CoA + 3-Oxododecanoyl-CoA (R04742, EC 2.3.1.16). Catalysed by acetyl-CoA acyltransferase: SD196_09440, SD196_12855, SD196_12885, SD196_14530, SD196_15880, fadA, SD196_19920.
13) Decanoyl-CoA => trans-Dec-2-enoyl-CoA. Decanoyl-CoA + FAD <=> trans-Dec-2-enoyl-CoA + FADH2 (R04754, EC 1.3.8.7, 1.3.8.8, 1.3.99.-). Catalysed by acyl-CoA dehydrogenase: SD196_13890, SD196_13920, SD196_15825, SD196_17765, SD196_24630, SD196_27205; long-chain-acyl-CoA dehydrogenase: SD196_05315, SD196_07390, SD196_13980; acyl-CoA dehydrogenase: SD196_18035.
14) trans-Dec-2-enoyl-CoA <=> (S)-Hydroxydecanoyl-CoA. (S)-Hydroxydecanoyl-CoA <=> trans-Dec-2-enoyl-CoA + H2O (R04744, EC 4.2.1.17). Catalysed by enoyl-CoA hydratase: paaF; 3-hydroxyacyl-CoA dehydrogenase / enoyl-CoA hydratase / 3-hydroxybutyryl-CoA epimerase: SD196_10570; 3-hydroxyacyl-CoA dehydrogenase / enoyl-CoA hydratase / 3-hydroxybutyryl-CoA epimerase / enoyl-CoA isomerase: fadB.
15) (S)-Hydroxydecanoyl-CoA <=> 3-Oxodecanoyl-CoA. (S)-Hydroxydecanoyl-CoA + NAD+ <=> 3-Oxodecanoyl-CoA + NADH + H+ (R04743, EC 1.1.1.35). Catalysed by 3-hydroxyacyl-CoA dehydrogenase: SD196_00310, SD196_09445, SD196_14525.
16) 3-Oxodecanoyl-CoA <=> Octanoyl-CoA + Acetyl-CoA. Octanoyl-CoA + Acetyl-CoA <=> CoA + 3-Oxodecanoyl-CoA (R03778, EC 2.3.1.16). Catalysed by acetyl-CoA acyltransferase: SD196_09440, SD196_12855, SD196_12885, SD196_14530, SD196_15880, fadA, SD196_19920.
17) Octanoyl-CoA => trans-Oct-2-enoyl-CoA. Octanoyl-CoA + FAD <=> trans-Oct-2-enoyl-CoA + FADH2 (R03777, EC 1.3.8.7, 1.3.8.8, 1.3.99.-). Catalysed by acyl-CoA dehydrogenase: SD196_13890, SD196_13920, SD196_15825, SD196_17765, SD196_24630, SD196_27205; long-chain-acyl-CoA dehydrogenase: SD196_05315, SD196_07390, SD196_13980; acyl-CoA dehydrogenase: SD196_18035.
18) trans-Oct-2-enoyl-CoA <=> (S)-3-Hydroxyoctanoyl-CoA. (S)-3-Hydroxyoctanoyl-CoA <=> trans-Oct-2-enoyl-CoA + H2O (R04746, EC 4.2.1.17). Catalysed by enoyl-CoA hydratase: paaF; 3-hydroxyacyl-CoA dehydrogenase / enoyl-CoA hydratase / 3-hydroxybutyryl-CoA epimerase: SD196_10570; 3-hydroxyacyl-CoA dehydrogenase / enoyl-CoA hydratase / 3-hydroxybutyryl-CoA epimerase / enoyl-CoA isomerase: fadB.
19) (S)-3-Hydroxyoctanoyl-CoA <=> 3-Oxooctanoyl-CoA. (S)-3-Hydroxyoctanoyl-CoA + NAD+ <=> 3-Oxooctanoyl-CoA + NADH + H+ (R04745, EC 1.1.1.35). Catalysed by 3-hydroxyacyl-CoA dehydrogenase / enoyl-CoA hydratase / 3-hydroxybutyryl-CoA epimerase: SD196_10570; 3-hydroxyacyl-CoA dehydrogenase / enoyl-CoA hydratase / 3-hydroxybutyryl-CoA epimerase / enoyl-CoA isomerase: fadB; 3-hydroxyacyl-CoA dehydrogenase: SD196_00310, SD196_09445, SD196_14525.
20) 3-Oxooctanoyl-CoA <=> Hexanoyl-CoA + Acetyl-CoA. Hexanoyl-CoA + Acetyl-CoA <=> CoA + 3-Oxooctanoyl-CoA (R04747, EC 2.3.1.16). Catalysed by acetyl-CoA acyltransferase: SD196_09440, SD196_12855, SD196_12885, SD196_14530, SD196_15880, fadA, SD196_19920.
21) Hexanoyl-CoA => trans-Hex-2-enoyl-CoA. Hexanoyl-CoA + FAD <=> trans-Hex-2-enoyl-CoA + FADH2 (R04751, EC 1.3.8.1, 1.3.8.7, 1.3.8.8, 1.3.99.-). Catalysed by butyryl-CoA dehydrogenase: SD196_15835; acyl-CoA dehydrogenase: SD196_13890, SD196_13920, SD196_15825, SD196_17765, SD196_24630, SD196_27205; long-chain-acyl-CoA dehydrogenase: SD196_05315, SD196_07390, SD196_13980; acyl-CoA dehydrogenase: SD196_18035.
22) trans-Hex-2-enoyl-CoA <=> (S)-Hydroxyhexanoyl-CoA. (S)-Hydroxyhexanoyl-CoA <=> trans-Hex-2-enoyl-CoA + H2O (R04749, EC 4.2.1.17). Catalysed by enoyl-CoA hydratase: paaF; 3-hydroxyacyl-CoA dehydrogenase / enoyl-CoA hydratase / 3-hydroxybutyryl-CoA epimerase: SD196_10570; 3-hydroxyacyl-CoA dehydrogenase / enoyl-CoA hydratase / 3-hydroxybutyryl-CoA epimerase / enoyl-CoA isomerase: fadB.
23) (S)-Hydroxyhexanoyl-CoA <=> 3-Oxohexanoyl-CoA. (S)-Hydroxyhexanoyl-CoA + NAD+ <=> 3-Oxohexanoyl-CoA + NADH + H+ (R04748, EC 1.1.1.35). Catalysed by 3-hydroxyacyl-CoA dehydrogenase / enoyl-CoA hydratase / 3-hydroxybutyryl-CoA epimerase: SD196_10570; 3-hydroxyacyl-CoA dehydrogenase / enoyl-CoA hydratase / 3-hydroxybutyryl-CoA epimerase / enoyl-CoA isomerase: fadB; 3-hydroxyacyl-CoA dehydrogenase: SD196_00310, SD196_09445, SD196_14525.
24) 3-Oxohexanoyl-CoA <=> Butanoyl-CoA + Acetyl-CoA. Acetyl-CoA + Butanoyl-CoA <=> CoA + 3-Oxohexanoyl-CoA (R01177, EC 2.3.1.16, 2.3.1.9). Catalysed by acetyl-CoA C-acetyltransferase: SD196_10565, SD196_13345, SD196_15095, SD196_15840, SD196_22200, SD196_23735; acetyl-CoA acyltransferase: SD196_09440, SD196_12855, SD196_12885, SD196_14530, SD196_15880, fadA, SD196_19920.
25) Butanoyl-CoA => Crotonoyl-CoA. Butanoyl-CoA + FAD <=> FADH2 + Crotonoyl-CoA (R01175, EC 1.3.8.1, 1.3.8.7, 1.3.99.-). Catalysed by butyryl-CoA dehydrogenase: SD196_15835; acyl-CoA dehydrogenase: SD196_13890, SD196_13920, SD196_15825, SD196_17765, SD196_24630, SD196_27205; acyl-CoA dehydrogenase: SD196_18035.
26) Crotonoyl-CoA <=> (S)-3-Hydroxybutanoyl-CoA. (S)-3-Hydroxybutanoyl-CoA <=> Crotonoyl-CoA + H2O (R03026, EC 4.2.1.17). Catalysed by enoyl-CoA hydratase: paaF; 3-hydroxyacyl-CoA dehydrogenase / enoyl-CoA hydratase / 3-hydroxybutyryl-CoA epimerase: SD196_10570; 3-hydroxyacyl-CoA dehydrogenase / enoyl-CoA hydratase / 3-hydroxybutyryl-CoA epimerase / enoyl-CoA isomerase: fadB.
27) (S)-3-Hydroxybutanoyl-CoA <=> Acetoacetyl-CoA. (S)-3-Hydroxybutanoyl-CoA + NAD+ <=> Acetoacetyl-CoA + NADH + H+ (R01975, EC 1.1.1.35). Catalysed by 3-hydroxyacyl-CoA dehydrogenase / enoyl-CoA hydratase / 3-hydroxybutyryl-CoA epimerase: SD196_10570; 3-hydroxyacyl-CoA dehydrogenase / enoyl-CoA hydratase / 3-hydroxybutyryl-CoA epimerase / enoyl-CoA isomerase: fadB; 3-hydroxyacyl-CoA dehydrogenase: SD196_00310, SD196_09445, SD196_14525.
28) Acetoacetyl-CoA <=> Acetyl-CoA. 2 Acetyl-CoA <=> CoA + Acetoacetyl-CoA (R00238, EC 2.3.1.16, 2.3.1.9). Catalysed by acetyl-CoA C-acetyltransferase: SD196_10565, SD196_13345, SD196_15095, SD196_15840, SD196_22200, SD196_23735; acetyl-CoA acyltransferase: SD196_09440, SD196_12855, SD196_12885, SD196_14530, SD196_15880, fadA, SD196_19920.

Further reactions
- Hexadecanoic acid <=> Palmitoyl-CoA. ATP + Hexadecanoic acid + CoA <=> AMP + Palmitoyl-CoA + Diphosphate (R01280, EC 6.2.1.3). Catalysed by long-chain-fatty-acid---CoA ligase: SD196_00290, fadD2 (SD196_07315), fadD1 (SD196_07325), SD196_10025, SD196_13955, SD196_14560.
- (S)-3-Hydroxybutanoyl-CoA <=> (R)-3-Hydroxybutanoyl-CoA (R03276, EC 5.1.2.3). Catalysed by 3-hydroxyacyl-CoA dehydrogenase / enoyl-CoA hydratase / 3-hydroxybutyryl-CoA epimerase: SD196_10570; 3-hydroxyacyl-CoA dehydrogenase / enoyl-CoA hydratase / 3-hydroxybutyryl-CoA epimerase / enoyl-CoA isomerase: fadB.
- Glutaryl-CoA => Crotonoyl-CoA. Glutaryl-CoA + FAD <=> FADH2 + Crotonoyl-CoA + CO2 (R02487, EC 1.3.8.6). Catalysed by glutaryl-CoA dehydrogenase: SD196_25025.
- cis,cis-3,6-Dodecadienoyl-CoA <=> trans,cis-Lauro-2,6-dienoyl-CoA (R04756, EC 5.3.3.8). Catalysed by 3-hydroxyacyl-CoA dehydrogenase / enoyl-CoA hydratase / 3-hydroxybutyryl-CoA epimerase / enoyl-CoA isomerase: fadB.
- Primary alcohol <=> Aldehyde. Primary alcohol + NAD+ <=> Aldehyde + NADH + H+ (R00623, EC 1.1.1.1). Catalysed by S-(hydroxymethyl)glutathione dehydrogenase / alcohol dehydrogenase: SD196_13165, SD196_13995, SD196_20440; alcohol dehydrogenase, propanol-preferring: adhP (SD196_26760).
- Aldehyde <=> Fatty acid. Aldehyde + NAD+ + H2O <=> Fatty acid + NADH + H+ (R00631, EC 1.2.1.3). Catalysed by aldehyde dehydrogenase (NAD+): SD196_27185.
- Fatty acid => omega-Hydroxy fatty acid. Fatty acid + Oxygen + 2 Reduced rubredoxin + 2 H+ <=> omega-Hydroxy fatty acid + 2 Oxidized rubredoxin + H2O (R01347, EC 1.14.15.3). Catalysed by alkane 1-monooxygenase: SD196_17845.
- Oxidized rubredoxin => Reduced rubredoxin. 2 Reduced rubredoxin + NAD+ + H+ <=> 2 Oxidized rubredoxin + NADH (R02000, EC 1.18.1.1). Catalysed by rubredoxin---NAD+ reductase: SD196_26575.
- Reduced rubredoxin + Alkane => Primary alcohol + Oxidized rubredoxin. Alkane + 2 Reduced rubredoxin + Oxygen + 2 H+ <=> 2 Oxidized rubredoxin + Primary alcohol + H2O (R02281, EC 1.14.15.3). Catalysed by alkane 1-monooxygenase: SD196_17845.

Modules complete in this genome
- beta-Oxidation, acyl-CoA synthesis (M00086)
- beta-Oxidation (M00087)
